One subsystem of Clostridium_butyricum_E4_str__BoNT_E_BL5262_SEED_model (marcelo-nd/bacarena_DF), a genome-scale metabolic model of Clostridium butyricum: 8 reactions and 10 genes.
The model file names no subsystems; reactions are grouped by the subsystem or pathway that their identifiers have in BiGG, VMH, KEGG or MetaCyc, so a group may be only a fragment of its pathway.

- 2-Oxoglutarate + L-Tyrosine <=> L-Glutamate + p-hydroxyphenylpyruvate in the cytosol_0. L-Tyrosine:2-oxoglutarate aminotransferase (EC 2.6.1.1, 2.6.1.5, 2.6.1.57), encoded by (fig|632245.3.peg.998 or fig|632245.3.peg.1573 or fig|632245.3.peg.2330 or fig|632245.3.peg.2317 or fig|632245.3.peg.3004 or fig|632245.3.peg.1612 or fig|632245.3.peg.3734) or fig|632245.3.peg.1612 or ((fig|632245.3.peg.1752 or fig|632245.3.peg.2667) and fig|632245.3.peg.253).
- S-Adenosyl-L-methionine + 2-Octaprenyl-6-methoxy-1,4-benzoquinone => 2-Octaprenyl-3-methyl-6-methoxy-1,4-benzoquinone + S-Adenosyl-homocysteine + H+ in the cytosol_0. rxn03397_c0 (EC 2.1.1.201), encoded by unknown gene.
- NADPH + 2-Octaprenyl-3-methyl-6-methoxy-1,4-benzoquinone + O2 + H+ => H2O + 2-Octaprenyl-3-methyl-5-hydroxy-6-methoxy-1,4-benzoquinone + NADP in the cytosol_0. 2 Octaprenyl 3 methyl 6 methoxy 1 4 benzoquinone NADPH2 oxygen oxidoreductase (EC 1.14.13.-), encoded by unknown gene.
- S-Adenosyl-L-methionine + 2-Octaprenyl-3-methyl-5-hydroxy-6-methoxy-1,4-benzoquinone => Ubiquinone-8 + H+ + S-Adenosyl-homocysteine in the cytosol_0. 3-demethylubiquinone-9 3-o-methyltransferase (EC 2.1.1.64), encoded by unknown gene.
- S-Adenosyl-L-methionine + 2-Octaprenyl-6-hydroxyphenol => 2-Octaprenyl-6-methoxyphenol + H+ + S-Adenosyl-homocysteine in the cytosol_0. S adenosyl L methionine 3 all trans octaprenylbenzene 1 2 diol 2 O methyltransferase (EC 2.1.1.222), encoded by unknown gene.
- Chorismate => Pyruvate + 4-Hydroxybenzoate in the cytosol_0. chorismate pyruvate-lyase (4-hydroxybenzoate-forming) (EC 4.1.3.40), encoded by unknown gene.
- 4-Hydroxybenzoate + Farnesylfarnesylgeraniol => H+ + PPi + 3-Octaprenyl-4-hydroxybenzoate in the cytosol_0. all trans octaprenyl diphosphate 4 hydroxybenzoate 3 octaprenyltransferase (EC 2.5.1.-, 2.5.1.39), encoded by unknown gene.
- H+ + 3-Octaprenyl-4-hydroxybenzoate => CO2 + 2-Octaprenylphenol in the cytosol_0. 3 octaprenyl 4 hydroxybenzoate carboxy lyase (EC 4.1.1.-), encoded by unknown gene.

Subsystem: Ubiquinone and other terpenoid-quinone biosynthesis